Path2Models BMID000000141777: Geraniol degradation
Organism: Rhizobium sp. (strain NGR234)
6 reactions and 7 genes.
The model assigns no subsystems; reactions are grouped by the KEGG pathway of their KEGG reaction, so a group may be only a fragment of its pathway. Arrows are two-way because the pipeline did not curate directions.

- CoA + 5-methyl-3-oxo-4-hexenoyl-CoA <-> acetyl-CoA(4-) + 3-methylbut-2-enoyl-CoA in the intracellular. 3-methylcrotonyl-CoA:acetyl-CoA C-acyltransferase (EC 2.3.1.16), encoded by NGR_b21430. KEGG R08095.
- CoA + 7-methyl-3-oxooct-6-enoyl-CoA OK <-> acetyl-CoA(4-) + 5-methylhex-4-enoyl-CoA in the intracellular. 7-methyl-3-oxo-6-octenoyl-CoA:acetyl-CoA C-acyltransferase (EC 2.3.1.-, 2.3.1.16), encoded by NGR_b21430. KEGG R08091.
- FADH2 + (2E)-5-methylhexa-2,4-dienoyl-CoA <-> 5-methylhex-4-enoyl-CoA + FAD in the intracellular. R08092 (EC 1.3.99.-), encoded by NGR_b20870 or NGR_c01690. KEGG R08092.
- H(+) + NADH(2-) + 5-methyl-3-oxo-4-hexenoyl-CoA <-> 3-hydroxy-5-methylhex-4-enoyl-CoA + NAD(+) in the intracellular. 3-hydroxy-5-methylhex-4-enoyl-CoA:NAD+ oxidoreductase (EC 1.1.1.35), encoded by NGR_c01670. KEGG R08094.
- H2O + (2E)-5-methylhexa-2,4-dienoyl-CoA <-> 3-hydroxy-5-methylhex-4-enoyl-CoA in the intracellular. 3-hydroxy-5-methylhex-4-enoyl-CoA hydro-lyase (EC 4.2.1.-, 4.2.1.17), encoded by NGR_b20860 or NGR_c01670 or NGR_c37150. KEGG R08093.
- 4 H(+) + acetate + 7-methyl-3-oxooct-6-enoyl-CoA OK <-> 4 H(+) + 3-hydroxy-3-(4-methylpent-3-en-1-yl)glutaryl-CoA(5-) in the intracellular. 3-hydroxy-3-(4-methylpent-3-en-1-yl)glutaryl-CoA acetate-lyase (7-methyl-3-oxooct-6-enoyl-CoA-forming) (EC 4.1.3.26, 4.1.3.4), encoded by NGR_b11640. KEGG R08090.